1122921.3 (emmamglass/ProbioticsAndWomensHealth): Taurine and hypotaurine metabolism
Organism: Paenibacillus massiliensis 2301065 = DSM 16942
4 reactions and 4 genes.
The model file names no subsystems; reactions are grouped by the subsystem or pathway that their identifiers have in BiGG, VMH, KEGG or MetaCyc, so a group may be only a fragment of its pathway.
Identifiers like paee:R70331_29910 are KEGG genes, often of other species, which seem to stand in for this genome's matching genes.

- Taurine + Pyruvate ⇌ Sulfoacetaldehyde + L-Alanine in the cytosol. taurine:pyruvate aminotransferase (EC 2.6.1.77), encoded by paee:R70331_29910.
- Phosphate + Acetyl-CoA ⇌ Acetylphosphate + CoA in the cytosol. Acetyl-Coa:Phosphate Acetyltransferase (EC 2.3.1.8), encoded by plut:EI981_17395.
- ATP + Acetate ⇌ ADP + Acetylphosphate in the cytosol. Acetate Kinase (Ec:2.7.2.1) (EC 2.7.2.15), encoded by pkb:B4V02_10730.
- (5-L-Glutamyl)-peptide + Taurine ⇌ 5-Glutamyl-taurine + Peptide in the cytosol. (5-L-Glutamyl)-Peptide:Taurine 5-Glutamyltransferase (EC 2.3.2.2), encoded by pprt:ET464_08600.